Model Exported from COBRA Toolbox (hongzhonglu/yeast_GEM_multi_omics_analysis): Glycerophospholipid metabolism (part 2 of 3)
Organism: Saccharomyces cerevisiae S288C
294 reactions and 23 genes.

105. MLCL (2-16:1, 3-18:1, 4-16:1):PC (1-18:1, 2-18:1) acyltransferase, mitochondrial membrane (r_2651)
   monolysocardiolipin (2-16:1, 3-18:1, 4-16:1) + phosphatidylcholine (1-18:1, 2-18:1) ⇌ cardiolipin (1-18:1, 2-16:1, 3-18:1, 4-16:1) + 1-acylglycerophosphocholine (18:1)  (cytoplasm)
   Genes: TAZ1

106. MLCL (2-16:1, 3-18:1, 4-16:1):PC (1-16:0, 2-18:1) acyltransferase, mitochondrial membrane (r_2648)
   monolysocardiolipin (2-16:1, 3-18:1, 4-16:1) + phosphatidylcholine (1-16:0, 2-18:1) ⇌ cardiolipin (1-18:1, 2-16:1, 3-18:1, 4-16:1) + 1-acylglycerophosphocholine (16:0)  (cytoplasm)
   Genes: TAZ1

107. MLCL (2-16:1, 3-18:1, 4-16:1):PC (1-16:1, 2-18:1) acyltransferase, mitochondrial membrane (r_2649)
   monolysocardiolipin (2-16:1, 3-18:1, 4-16:1) + phosphatidylcholine (1-16:1, 2-18:1) ⇌ cardiolipin (1-18:1, 2-16:1, 3-18:1, 4-16:1) + 1-acylglycerophosphocholine (16:1)  (cytoplasm)
   Genes: TAZ1

108. MLCL (2-16:1, 3-18:1, 4-16:1):PC (1-18:0, 2-18:1) acyltransferase, mitochondrial membrane (r_2650)
   monolysocardiolipin (2-16:1, 3-18:1, 4-16:1) + phosphatidylcholine (1-18:0, 2-18:1) ⇌ cardiolipin (1-18:1, 2-16:1, 3-18:1, 4-16:1) + 1-acylglycerophosphocholine (18:0)  (cytoplasm)
   Genes: TAZ1

109. MLCL (1-18:1, 2-16:1, 4-16:1):PC (1-16:0, 2-18:1) acyltransferase, mitochondrial membrane (r_2768)
   monolysocardiolipin (1-18:1, 2-16:1, 4-16:1) + phosphatidylcholine (1-16:0, 2-18:1) ⇌ cardiolipin (1-18:1, 2-16:1, 3-18:1, 4-16:1) + 1-acylglycerophosphocholine (16:0)  (cytoplasm)
   Genes: TAZ1

110. MLCL (1-18:1, 2-16:1, 4-16:1):PC (1-16:1, 2-18:1) acyltransferase, mitochondrial membrane (r_2769)
   monolysocardiolipin (1-18:1, 2-16:1, 4-16:1) + phosphatidylcholine (1-16:1, 2-18:1) ⇌ cardiolipin (1-18:1, 2-16:1, 3-18:1, 4-16:1) + 1-acylglycerophosphocholine (16:1)  (cytoplasm)
   Genes: TAZ1

111. MLCL (1-18:1, 2-16:1, 4-16:1):PC (1-18:0, 2-18:1) acyltransferase, mitochondrial membrane (r_2770)
   monolysocardiolipin (1-18:1, 2-16:1, 4-16:1) + phosphatidylcholine (1-18:0, 2-18:1) ⇌ cardiolipin (1-18:1, 2-16:1, 3-18:1, 4-16:1) + 1-acylglycerophosphocholine (18:0)  (cytoplasm)
   Genes: TAZ1

112. MLCL (1-18:1, 2-16:1, 4-16:1):PC (1-18:1, 2-18:1) acyltransferase, mitochondrial membrane (r_2771)
   monolysocardiolipin (1-18:1, 2-16:1, 4-16:1) + phosphatidylcholine (1-18:1, 2-18:1) ⇌ cardiolipin (1-18:1, 2-16:1, 3-18:1, 4-16:1) + 1-acylglycerophosphocholine (18:1)  (cytoplasm)
   Genes: TAZ1

113. MLCL (2-16:1, 3-16:0, 4-18:1):PC (1-18:1, 2-16:1) acyltransferase, mitochondrial membrane (r_2655)
   monolysocardiolipin (2-16:1, 3-16:0, 4-18:1) + phosphatidylcholine (1-18:1, 2-16:1) ⇌ cardiolipin (1-16:1, 2-16:1, 3-16:0, 4-18:1) + 1-acylglycerophosphocholine (18:1)  (cytoplasm)
   Genes: TAZ1

114. CL (1-16:1, 2-16:1, 3-16:0, 4-18:1) phospholipase (3-position), mitochondrial membrane (r_2607)
   H2O + cardiolipin (1-16:1, 2-16:1, 3-16:0, 4-18:1) → H+ + palmitate + monolysocardiolipin (1-16:1, 2-16:1, 4-18:1)  (cytoplasm)
   Genes: CLD1

115. MLCL (1-16:1, 2-16:1, 4-18:1):PC (1-16:0, 2-16:1) acyltransferase, mitochondrial membrane (r_2740)
   monolysocardiolipin (1-16:1, 2-16:1, 4-18:1) + phosphatidylcholine (1-16:0, 2-16:1) ⇌ cardiolipin (1-16:1, 2-16:1, 3-16:1, 4-18:1) + 1-acylglycerophosphocholine (16:0)  (cytoplasm)
   Genes: TAZ1

116. MLCL (2-16:1, 3-16:1, 4-18:1):PC (1-16:0, 2-16:1) acyltransferase, mitochondrial membrane (r_2660)
   monolysocardiolipin (2-16:1, 3-16:1, 4-18:1) + phosphatidylcholine (1-16:0, 2-16:1) ⇌ cardiolipin (1-16:1, 2-16:1, 3-16:1, 4-18:1) + 1-acylglycerophosphocholine (16:0)  (cytoplasm)
   Genes: TAZ1

117. MLCL (2-16:1, 3-16:1, 4-18:1):PC (1-16:1, 2-16:1) acyltransferase, mitochondrial membrane (r_2661)
   monolysocardiolipin (2-16:1, 3-16:1, 4-18:1) + phosphatidylcholine (1-16:1, 2-16:1) ⇌ cardiolipin (1-16:1, 2-16:1, 3-16:1, 4-18:1) + 1-acylglycerophosphocholine (16:1)  (cytoplasm)
   Genes: TAZ1

118. MLCL (2-16:1, 3-16:1, 4-18:1):PC (1-18:0, 2-16:1) acyltransferase, mitochondrial membrane (r_2662)
   monolysocardiolipin (2-16:1, 3-16:1, 4-18:1) + phosphatidylcholine (1-18:0, 2-16:1) ⇌ cardiolipin (1-16:1, 2-16:1, 3-16:1, 4-18:1) + 1-acylglycerophosphocholine (18:0)  (cytoplasm)
   Genes: TAZ1

119. MLCL (2-16:1, 3-16:1, 4-18:1):PC (1-18:1, 2-16:1) acyltransferase, mitochondrial membrane (r_2663)
   monolysocardiolipin (2-16:1, 3-16:1, 4-18:1) + phosphatidylcholine (1-18:1, 2-16:1) ⇌ cardiolipin (1-16:1, 2-16:1, 3-16:1, 4-18:1) + 1-acylglycerophosphocholine (18:1)  (cytoplasm)
   Genes: TAZ1

120. MLCL (1-16:1, 2-16:1, 4-18:1):PC (1-16:1, 2-16:1) acyltransferase, mitochondrial membrane (r_2741)
   monolysocardiolipin (1-16:1, 2-16:1, 4-18:1) + phosphatidylcholine (1-16:1, 2-16:1) ⇌ cardiolipin (1-16:1, 2-16:1, 3-16:1, 4-18:1) + 1-acylglycerophosphocholine (16:1)  (cytoplasm)
   Genes: TAZ1

121. MLCL (1-16:1, 2-16:1, 4-18:1):PC (1-18:0, 2-16:1) acyltransferase, mitochondrial membrane (r_2742)
   monolysocardiolipin (1-16:1, 2-16:1, 4-18:1) + phosphatidylcholine (1-18:0, 2-16:1) ⇌ cardiolipin (1-16:1, 2-16:1, 3-16:1, 4-18:1) + 1-acylglycerophosphocholine (18:0)  (cytoplasm)
   Genes: TAZ1

122. MLCL (1-16:1, 2-16:1, 4-18:1):PC (1-18:1, 2-16:1) acyltransferase, mitochondrial membrane (r_2743)
   monolysocardiolipin (1-16:1, 2-16:1, 4-18:1) + phosphatidylcholine (1-18:1, 2-16:1) ⇌ cardiolipin (1-16:1, 2-16:1, 3-16:1, 4-18:1) + 1-acylglycerophosphocholine (18:1)  (cytoplasm)
   Genes: TAZ1

123. MLCL (2-16:1, 3-16:0, 4-18:1):PC (1-18:1, 2-18:1) acyltransferase, mitochondrial membrane (r_2659)
   monolysocardiolipin (2-16:1, 3-16:0, 4-18:1) + phosphatidylcholine (1-18:1, 2-18:1) ⇌ cardiolipin (1-18:1, 2-16:1, 3-16:0, 4-18:1) + 1-acylglycerophosphocholine (18:1)  (cytoplasm)
   Genes: TAZ1

124. MLCL (2-16:1, 3-16:0, 4-18:1):PC (1-16:0, 2-18:1) acyltransferase, mitochondrial membrane (r_2656)
   monolysocardiolipin (2-16:1, 3-16:0, 4-18:1) + phosphatidylcholine (1-16:0, 2-18:1) ⇌ cardiolipin (1-18:1, 2-16:1, 3-16:0, 4-18:1) + 1-acylglycerophosphocholine (16:0)  (cytoplasm)
   Genes: TAZ1

125. MLCL (2-16:1, 3-16:0, 4-18:1):PC (1-16:1, 2-18:1) acyltransferase, mitochondrial membrane (r_2657)
   monolysocardiolipin (2-16:1, 3-16:0, 4-18:1) + phosphatidylcholine (1-16:1, 2-18:1) ⇌ cardiolipin (1-18:1, 2-16:1, 3-16:0, 4-18:1) + 1-acylglycerophosphocholine (16:1)  (cytoplasm)
   Genes: TAZ1

126. MLCL (2-16:1, 3-16:0, 4-18:1):PC (1-18:0, 2-18:1) acyltransferase, mitochondrial membrane (r_2658)
   monolysocardiolipin (2-16:1, 3-16:0, 4-18:1) + phosphatidylcholine (1-18:0, 2-18:1) ⇌ cardiolipin (1-18:1, 2-16:1, 3-16:0, 4-18:1) + 1-acylglycerophosphocholine (18:0)  (cytoplasm)
   Genes: TAZ1

127. MLCL (2-16:1, 3-16:0, 4-18:1):PC (1-18:0, 2-16:1) acyltransferase, mitochondrial membrane (r_2654)
   monolysocardiolipin (2-16:1, 3-16:0, 4-18:1) + phosphatidylcholine (1-18:0, 2-16:1) ⇌ cardiolipin (1-16:1, 2-16:1, 3-16:0, 4-18:1) + 1-acylglycerophosphocholine (18:0)  (cytoplasm)
   Genes: TAZ1

128. MLCL (2-16:1, 3-16:0, 4-18:1):PC (1-16:0, 2-16:1) acyltransferase, mitochondrial membrane (r_2652)
   monolysocardiolipin (2-16:1, 3-16:0, 4-18:1) + phosphatidylcholine (1-16:0, 2-16:1) ⇌ cardiolipin (1-16:1, 2-16:1, 3-16:0, 4-18:1) + 1-acylglycerophosphocholine (16:0)  (cytoplasm)
   Genes: TAZ1

129. MLCL (2-16:1, 3-16:0, 4-18:1):PC (1-16:1, 2-16:1) acyltransferase, mitochondrial membrane (r_2653)
   monolysocardiolipin (2-16:1, 3-16:0, 4-18:1) + phosphatidylcholine (1-16:1, 2-16:1) ⇌ cardiolipin (1-16:1, 2-16:1, 3-16:0, 4-18:1) + 1-acylglycerophosphocholine (16:1)  (cytoplasm)
   Genes: TAZ1

130. MLCL (2-16:1, 3-16:1, 4-18:1):PC (1-16:1, 2-18:1) acyltransferase, mitochondrial membrane (r_2665)
   monolysocardiolipin (2-16:1, 3-16:1, 4-18:1) + phosphatidylcholine (1-16:1, 2-18:1) ⇌ cardiolipin (1-18:1, 2-16:1, 3-16:1, 4-18:1) + 1-acylglycerophosphocholine (16:1)  (cytoplasm)
   Genes: TAZ1

131. MLCL (2-16:1, 3-16:1, 4-18:1):PC (1-16:0, 2-18:1) acyltransferase, mitochondrial membrane (r_2664)
   monolysocardiolipin (2-16:1, 3-16:1, 4-18:1) + phosphatidylcholine (1-16:0, 2-18:1) ⇌ cardiolipin (1-18:1, 2-16:1, 3-16:1, 4-18:1) + 1-acylglycerophosphocholine (16:0)  (cytoplasm)
   Genes: TAZ1

132. MLCL (2-16:1, 3-16:1, 4-18:1):PC (1-18:0, 2-18:1) acyltransferase, mitochondrial membrane (r_2666)
   monolysocardiolipin (2-16:1, 3-16:1, 4-18:1) + phosphatidylcholine (1-18:0, 2-18:1) ⇌ cardiolipin (1-18:1, 2-16:1, 3-16:1, 4-18:1) + 1-acylglycerophosphocholine (18:0)  (cytoplasm)
   Genes: TAZ1

133. MLCL (2-16:1, 3-16:1, 4-18:1):PC (1-18:1, 2-18:1) acyltransferase, mitochondrial membrane (r_2667)
   monolysocardiolipin (2-16:1, 3-16:1, 4-18:1) + phosphatidylcholine (1-18:1, 2-18:1) ⇌ cardiolipin (1-18:1, 2-16:1, 3-16:1, 4-18:1) + 1-acylglycerophosphocholine (18:1)  (cytoplasm)
   Genes: TAZ1

134. MLCL (1-18:1, 2-16:1, 4-18:1):PC (1-16:0, 2-16:1) acyltransferase, mitochondrial membrane (r_2772)
   monolysocardiolipin (1-18:1, 2-16:1, 4-18:1) + phosphatidylcholine (1-16:0, 2-16:1) ⇌ cardiolipin (1-18:1, 2-16:1, 3-16:1, 4-18:1) + 1-acylglycerophosphocholine (16:0)  (cytoplasm)
   Genes: TAZ1

135. MLCL (1-18:1, 2-16:1, 4-18:1):PC (1-16:1, 2-16:1) acyltransferase, mitochondrial membrane (r_2773)
   monolysocardiolipin (1-18:1, 2-16:1, 4-18:1) + phosphatidylcholine (1-16:1, 2-16:1) ⇌ cardiolipin (1-18:1, 2-16:1, 3-16:1, 4-18:1) + 1-acylglycerophosphocholine (16:1)  (cytoplasm)
   Genes: TAZ1

136. MLCL (1-18:1, 2-16:1, 4-18:1):PC (1-18:0, 2-16:1) acyltransferase, mitochondrial membrane (r_2774)
   monolysocardiolipin (1-18:1, 2-16:1, 4-18:1) + phosphatidylcholine (1-18:0, 2-16:1) ⇌ cardiolipin (1-18:1, 2-16:1, 3-16:1, 4-18:1) + 1-acylglycerophosphocholine (18:0)  (cytoplasm)
   Genes: TAZ1

137. MLCL (1-18:1, 2-16:1, 4-18:1):PC (1-18:1, 2-16:1) acyltransferase, mitochondrial membrane (r_2775)
   monolysocardiolipin (1-18:1, 2-16:1, 4-18:1) + phosphatidylcholine (1-18:1, 2-16:1) ⇌ cardiolipin (1-18:1, 2-16:1, 3-16:1, 4-18:1) + 1-acylglycerophosphocholine (18:1)  (cytoplasm)
   Genes: TAZ1

138. MLCL (2-18:1, 3-16:0, 4-16:1):PC (1-18:1, 2-16:1) acyltransferase, mitochondrial membrane (r_2671)
   monolysocardiolipin (2-18:1, 3-16:0, 4-16:1) + phosphatidylcholine (1-18:1, 2-16:1) ⇌ cardiolipin (1-16:1, 2-18:1, 3-16:0, 4-16:1) + 1-acylglycerophosphocholine (18:1)  (cytoplasm)
   Genes: TAZ1

139. MLCL (2-18:1, 3-16:0, 4-16:1):PC (1-16:0, 2-16:1) acyltransferase, mitochondrial membrane (r_2668)
   monolysocardiolipin (2-18:1, 3-16:0, 4-16:1) + phosphatidylcholine (1-16:0, 2-16:1) ⇌ cardiolipin (1-16:1, 2-18:1, 3-16:0, 4-16:1) + 1-acylglycerophosphocholine (16:0)  (cytoplasm)
   Genes: TAZ1

140. MLCL (2-18:1, 3-16:0, 4-16:1):PC (1-16:1, 2-16:1) acyltransferase, mitochondrial membrane (r_2669)
   monolysocardiolipin (2-18:1, 3-16:0, 4-16:1) + phosphatidylcholine (1-16:1, 2-16:1) ⇌ cardiolipin (1-16:1, 2-18:1, 3-16:0, 4-16:1) + 1-acylglycerophosphocholine (16:1)  (cytoplasm)
   Genes: TAZ1

141. MLCL (2-18:1, 3-16:0, 4-16:1):PC (1-18:0, 2-16:1) acyltransferase, mitochondrial membrane (r_2670)
   monolysocardiolipin (2-18:1, 3-16:0, 4-16:1) + phosphatidylcholine (1-18:0, 2-16:1) ⇌ cardiolipin (1-16:1, 2-18:1, 3-16:0, 4-16:1) + 1-acylglycerophosphocholine (18:0)  (cytoplasm)
   Genes: TAZ1

142. MLCL (2-18:1, 3-16:0, 4-16:1):PC (1-18:0, 2-18:1) acyltransferase, mitochondrial membrane (r_2674)
   monolysocardiolipin (2-18:1, 3-16:0, 4-16:1) + phosphatidylcholine (1-18:0, 2-18:1) ⇌ 1-acylglycerophosphocholine (18:0) + cardiolipin (1-18:1, 2-18:1, 3-16:0, 4-16:1)  (cytoplasm)
   Genes: TAZ1

143. MLCL (2-18:1, 3-16:1, 4-16:1):PC (1-18:0, 2-16:1) acyltransferase, mitochondrial membrane (r_2678)
   monolysocardiolipin (2-18:1, 3-16:1, 4-16:1) + phosphatidylcholine (1-18:0, 2-16:1) ⇌ cardiolipin (1-16:1, 2-18:1, 3-16:1, 4-16:1) + 1-acylglycerophosphocholine (18:0)  (cytoplasm)
   Genes: TAZ1

144. MLCL (2-18:1, 3-16:1, 4-16:1):PC (1-16:0, 2-16:1) acyltransferase, mitochondrial membrane (r_2676)
   monolysocardiolipin (2-18:1, 3-16:1, 4-16:1) + phosphatidylcholine (1-16:0, 2-16:1) ⇌ cardiolipin (1-16:1, 2-18:1, 3-16:1, 4-16:1) + 1-acylglycerophosphocholine (16:0)  (cytoplasm)
   Genes: TAZ1

145. MLCL (2-18:1, 3-16:1, 4-16:1):PC (1-16:1, 2-16:1) acyltransferase, mitochondrial membrane (r_2677)
   monolysocardiolipin (2-18:1, 3-16:1, 4-16:1) + phosphatidylcholine (1-16:1, 2-16:1) ⇌ cardiolipin (1-16:1, 2-18:1, 3-16:1, 4-16:1) + 1-acylglycerophosphocholine (16:1)  (cytoplasm)
   Genes: TAZ1

146. MLCL (2-18:1, 3-16:1, 4-16:1):PC (1-18:1, 2-16:1) acyltransferase, mitochondrial membrane (r_2679)
   monolysocardiolipin (2-18:1, 3-16:1, 4-16:1) + phosphatidylcholine (1-18:1, 2-16:1) ⇌ cardiolipin (1-16:1, 2-18:1, 3-16:1, 4-16:1) + 1-acylglycerophosphocholine (18:1)  (cytoplasm)
   Genes: TAZ1

147. MLCL (1-16:1, 2-18:1, 4-16:1):PC (1-16:0, 2-16:1) acyltransferase, mitochondrial membrane (r_2796)
   monolysocardiolipin (1-16:1, 2-18:1, 4-16:1) + phosphatidylcholine (1-16:0, 2-16:1) ⇌ cardiolipin (1-16:1, 2-18:1, 3-16:1, 4-16:1) + 1-acylglycerophosphocholine (16:0)  (cytoplasm)
   Genes: TAZ1

148. MLCL (1-16:1, 2-18:1, 4-16:1):PC (1-16:1, 2-16:1) acyltransferase, mitochondrial membrane (r_2797)
   monolysocardiolipin (1-16:1, 2-18:1, 4-16:1) + phosphatidylcholine (1-16:1, 2-16:1) ⇌ cardiolipin (1-16:1, 2-18:1, 3-16:1, 4-16:1) + 1-acylglycerophosphocholine (16:1)  (cytoplasm)
   Genes: TAZ1

149. MLCL (1-16:1, 2-18:1, 4-16:1):PC (1-18:0, 2-16:1) acyltransferase, mitochondrial membrane (r_2798)
   monolysocardiolipin (1-16:1, 2-18:1, 4-16:1) + phosphatidylcholine (1-18:0, 2-16:1) ⇌ cardiolipin (1-16:1, 2-18:1, 3-16:1, 4-16:1) + 1-acylglycerophosphocholine (18:0)  (cytoplasm)
   Genes: TAZ1

150. MLCL (1-16:1, 2-18:1, 4-16:1):PC (1-18:1, 2-16:1) acyltransferase, mitochondrial membrane (r_2799)
   monolysocardiolipin (1-16:1, 2-18:1, 4-16:1) + phosphatidylcholine (1-18:1, 2-16:1) ⇌ cardiolipin (1-16:1, 2-18:1, 3-16:1, 4-16:1) + 1-acylglycerophosphocholine (18:1)  (cytoplasm)
   Genes: TAZ1

151. MLCL (2-18:1, 3-16:0, 4-16:1):PC (1-18:1, 2-18:1) acyltransferase, mitochondrial membrane (r_2675)
   monolysocardiolipin (2-18:1, 3-16:0, 4-16:1) + phosphatidylcholine (1-18:1, 2-18:1) ⇌ 1-acylglycerophosphocholine (18:1) + cardiolipin (1-18:1, 2-18:1, 3-16:0, 4-16:1)  (cytoplasm)
   Genes: TAZ1

152. MLCL (2-18:1, 3-16:1, 4-16:1):PC (1-18:1, 2-18:1) acyltransferase, mitochondrial membrane (r_2683)
   monolysocardiolipin (2-18:1, 3-16:1, 4-16:1) + phosphatidylcholine (1-18:1, 2-18:1) ⇌ 1-acylglycerophosphocholine (18:1) + cardiolipin (1-18:1, 2-18:1, 3-16:1, 4-16:1)  (cytoplasm)
   Genes: TAZ1

153. MLCL (2-18:1, 3-18:0, 4-16:1):PC (1-18:1, 2-16:1) acyltransferase, mitochondrial membrane (r_2687)
   monolysocardiolipin (2-18:1, 3-18:0, 4-16:1) + phosphatidylcholine (1-18:1, 2-16:1) ⇌ cardiolipin (1-16:1, 2-18:1, 3-18:0, 4-16:1) + 1-acylglycerophosphocholine (18:1)  (cytoplasm)
   Genes: TAZ1

154. MLCL (2-18:1, 3-18:0, 4-16:1):PC (1-16:0, 2-16:1) acyltransferase, mitochondrial membrane (r_2684)
   monolysocardiolipin (2-18:1, 3-18:0, 4-16:1) + phosphatidylcholine (1-16:0, 2-16:1) ⇌ cardiolipin (1-16:1, 2-18:1, 3-18:0, 4-16:1) + 1-acylglycerophosphocholine (16:0)  (cytoplasm)
   Genes: TAZ1

155. MLCL (2-18:1, 3-18:0, 4-16:1):PC (1-16:1, 2-16:1) acyltransferase, mitochondrial membrane (r_2685)
   monolysocardiolipin (2-18:1, 3-18:0, 4-16:1) + phosphatidylcholine (1-16:1, 2-16:1) ⇌ cardiolipin (1-16:1, 2-18:1, 3-18:0, 4-16:1) + 1-acylglycerophosphocholine (16:1)  (cytoplasm)
   Genes: TAZ1

156. MLCL (2-18:1, 3-18:0, 4-16:1):PC (1-18:0, 2-16:1) acyltransferase, mitochondrial membrane (r_2686)
   monolysocardiolipin (2-18:1, 3-18:0, 4-16:1) + phosphatidylcholine (1-18:0, 2-16:1) ⇌ cardiolipin (1-16:1, 2-18:1, 3-18:0, 4-16:1) + 1-acylglycerophosphocholine (18:0)  (cytoplasm)
   Genes: TAZ1

157. MLCL (2-18:1, 3-16:1, 4-16:1):PC (1-18:0, 2-18:1) acyltransferase, mitochondrial membrane (r_2682)
   monolysocardiolipin (2-18:1, 3-16:1, 4-16:1) + phosphatidylcholine (1-18:0, 2-18:1) ⇌ 1-acylglycerophosphocholine (18:0) + cardiolipin (1-18:1, 2-18:1, 3-16:1, 4-16:1)  (cytoplasm)
   Genes: TAZ1

158. MLCL (2-18:1, 3-18:0, 4-16:1):PC (1-18:0, 2-18:1) acyltransferase, mitochondrial membrane (r_2690)
   monolysocardiolipin (2-18:1, 3-18:0, 4-16:1) + phosphatidylcholine (1-18:0, 2-18:1) ⇌ 1-acylglycerophosphocholine (18:0) + cardiolipin (1-18:1, 2-18:1, 3-18:0, 4-16:1)  (cytoplasm)
   Genes: TAZ1

159. MLCL (2-18:1, 3-18:1, 4-16:1):PC (1-18:0, 2-16:1) acyltransferase, mitochondrial membrane (r_2694)
   monolysocardiolipin (2-18:1, 3-18:1, 4-16:1) + phosphatidylcholine (1-18:0, 2-16:1) ⇌ cardiolipin (1-16:1, 2-18:1, 3-18:1, 4-16:1) + 1-acylglycerophosphocholine (18:0)  (cytoplasm)
   Genes: TAZ1

160. MLCL (2-18:1, 3-18:1, 4-16:1):PC (1-16:0, 2-16:1) acyltransferase, mitochondrial membrane (r_2692)
   monolysocardiolipin (2-18:1, 3-18:1, 4-16:1) + phosphatidylcholine (1-16:0, 2-16:1) ⇌ cardiolipin (1-16:1, 2-18:1, 3-18:1, 4-16:1) + 1-acylglycerophosphocholine (16:0)  (cytoplasm)
   Genes: TAZ1

161. MLCL (2-18:1, 3-18:1, 4-16:1):PC (1-16:1, 2-16:1) acyltransferase, mitochondrial membrane (r_2693)
   monolysocardiolipin (2-18:1, 3-18:1, 4-16:1) + phosphatidylcholine (1-16:1, 2-16:1) ⇌ cardiolipin (1-16:1, 2-18:1, 3-18:1, 4-16:1) + 1-acylglycerophosphocholine (16:1)  (cytoplasm)
   Genes: TAZ1

162. MLCL (2-18:1, 3-18:1, 4-16:1):PC (1-18:1, 2-16:1) acyltransferase, mitochondrial membrane (r_2695)
   monolysocardiolipin (2-18:1, 3-18:1, 4-16:1) + phosphatidylcholine (1-18:1, 2-16:1) ⇌ cardiolipin (1-16:1, 2-18:1, 3-18:1, 4-16:1) + 1-acylglycerophosphocholine (18:1)  (cytoplasm)
   Genes: TAZ1

163. MLCL (1-16:1, 2-18:1, 4-16:1):PC (1-16:0, 2-18:1) acyltransferase, mitochondrial membrane (r_2800)
   monolysocardiolipin (1-16:1, 2-18:1, 4-16:1) + phosphatidylcholine (1-16:0, 2-18:1) ⇌ cardiolipin (1-16:1, 2-18:1, 3-18:1, 4-16:1) + 1-acylglycerophosphocholine (16:0)  (cytoplasm)
   Genes: TAZ1

164. MLCL (1-16:1, 2-18:1, 4-16:1):PC (1-16:1, 2-18:1) acyltransferase, mitochondrial membrane (r_2801)
   monolysocardiolipin (1-16:1, 2-18:1, 4-16:1) + phosphatidylcholine (1-16:1, 2-18:1) ⇌ cardiolipin (1-16:1, 2-18:1, 3-18:1, 4-16:1) + 1-acylglycerophosphocholine (16:1)  (cytoplasm)
   Genes: TAZ1

165. MLCL (1-16:1, 2-18:1, 4-16:1):PC (1-18:0, 2-18:1) acyltransferase, mitochondrial membrane (r_2802)
   monolysocardiolipin (1-16:1, 2-18:1, 4-16:1) + phosphatidylcholine (1-18:0, 2-18:1) ⇌ cardiolipin (1-16:1, 2-18:1, 3-18:1, 4-16:1) + 1-acylglycerophosphocholine (18:0)  (cytoplasm)
   Genes: TAZ1

166. MLCL (1-16:1, 2-18:1, 4-16:1):PC (1-18:1, 2-18:1) acyltransferase, mitochondrial membrane (r_2803)
   monolysocardiolipin (1-16:1, 2-18:1, 4-16:1) + phosphatidylcholine (1-18:1, 2-18:1) ⇌ cardiolipin (1-16:1, 2-18:1, 3-18:1, 4-16:1) + 1-acylglycerophosphocholine (18:1)  (cytoplasm)
   Genes: TAZ1

167. MLCL (2-18:1, 3-18:0, 4-16:1):PC (1-18:1, 2-18:1) acyltransferase, mitochondrial membrane (r_2691)
   monolysocardiolipin (2-18:1, 3-18:0, 4-16:1) + phosphatidylcholine (1-18:1, 2-18:1) ⇌ 1-acylglycerophosphocholine (18:1) + cardiolipin (1-18:1, 2-18:1, 3-18:0, 4-16:1)  (cytoplasm)
   Genes: TAZ1

168. MLCL (2-18:1, 3-18:1, 4-16:1):PC (1-18:1, 2-18:1) acyltransferase, mitochondrial membrane (r_2699)
   monolysocardiolipin (2-18:1, 3-18:1, 4-16:1) + phosphatidylcholine (1-18:1, 2-18:1) ⇌ 1-acylglycerophosphocholine (18:1) + cardiolipin (1-18:1, 2-18:1, 3-18:1, 4-16:1)  (cytoplasm)
   Genes: TAZ1

169. MLCL (2-18:1, 3-16:0, 4-18:1):PC (1-18:1, 2-18:1) acyltransferase, mitochondrial membrane (r_2707)
   monolysocardiolipin (2-18:1, 3-16:0, 4-18:1) + phosphatidylcholine (1-18:1, 2-18:1) ⇌ 1-acylglycerophosphocholine (18:1) + cardiolipin (1-18:1, 2-18:1, 3-16:0, 4-18:1)  (cytoplasm)
   Genes: TAZ1

170. MLCL (2-18:1, 3-16:1, 4-18:1):PC (1-18:1, 2-16:1) acyltransferase, mitochondrial membrane (r_2711)
   monolysocardiolipin (2-18:1, 3-16:1, 4-18:1) + phosphatidylcholine (1-18:1, 2-16:1) ⇌ cardiolipin (1-16:1, 2-18:1, 3-16:1, 4-18:1) + 1-acylglycerophosphocholine (18:1)  (cytoplasm)
   Genes: TAZ1

171. MLCL (2-18:1, 3-16:1, 4-18:1):PC (1-16:0, 2-16:1) acyltransferase, mitochondrial membrane (r_2708)
   monolysocardiolipin (2-18:1, 3-16:1, 4-18:1) + phosphatidylcholine (1-16:0, 2-16:1) ⇌ cardiolipin (1-16:1, 2-18:1, 3-16:1, 4-18:1) + 1-acylglycerophosphocholine (16:0)  (cytoplasm)
   Genes: TAZ1

172. MLCL (2-18:1, 3-16:1, 4-18:1):PC (1-16:1, 2-16:1) acyltransferase, mitochondrial membrane (r_2709)
   monolysocardiolipin (2-18:1, 3-16:1, 4-18:1) + phosphatidylcholine (1-16:1, 2-16:1) ⇌ cardiolipin (1-16:1, 2-18:1, 3-16:1, 4-18:1) + 1-acylglycerophosphocholine (16:1)  (cytoplasm)
   Genes: TAZ1

173. MLCL (2-18:1, 3-16:1, 4-18:1):PC (1-18:0, 2-16:1) acyltransferase, mitochondrial membrane (r_2710)
   monolysocardiolipin (2-18:1, 3-16:1, 4-18:1) + phosphatidylcholine (1-18:0, 2-16:1) ⇌ cardiolipin (1-16:1, 2-18:1, 3-16:1, 4-18:1) + 1-acylglycerophosphocholine (18:0)  (cytoplasm)
   Genes: TAZ1

174. MLCL (1-16:1, 2-18:1, 4-18:1):PC (1-16:0, 2-16:1) acyltransferase, mitochondrial membrane (r_2804)
   monolysocardiolipin (1-16:1, 2-18:1, 4-18:1) + phosphatidylcholine (1-16:0, 2-16:1) ⇌ cardiolipin (1-16:1, 2-18:1, 3-16:1, 4-18:1) + 1-acylglycerophosphocholine (16:0)  (cytoplasm)
   Genes: TAZ1

175. MLCL (1-16:1, 2-18:1, 4-18:1):PC (1-16:1, 2-16:1) acyltransferase, mitochondrial membrane (r_2805)
   monolysocardiolipin (1-16:1, 2-18:1, 4-18:1) + phosphatidylcholine (1-16:1, 2-16:1) ⇌ cardiolipin (1-16:1, 2-18:1, 3-16:1, 4-18:1) + 1-acylglycerophosphocholine (16:1)  (cytoplasm)
   Genes: TAZ1

176. MLCL (1-16:1, 2-18:1, 4-18:1):PC (1-18:0, 2-16:1) acyltransferase, mitochondrial membrane (r_2806)
   monolysocardiolipin (1-16:1, 2-18:1, 4-18:1) + phosphatidylcholine (1-18:0, 2-16:1) ⇌ cardiolipin (1-16:1, 2-18:1, 3-16:1, 4-18:1) + 1-acylglycerophosphocholine (18:0)  (cytoplasm)
   Genes: TAZ1

177. MLCL (1-16:1, 2-18:1, 4-18:1):PC (1-18:1, 2-16:1) acyltransferase, mitochondrial membrane (r_2807)
   monolysocardiolipin (1-16:1, 2-18:1, 4-18:1) + phosphatidylcholine (1-18:1, 2-16:1) ⇌ cardiolipin (1-16:1, 2-18:1, 3-16:1, 4-18:1) + 1-acylglycerophosphocholine (18:1)  (cytoplasm)
   Genes: TAZ1

178. MLCL (2-18:1, 3-16:1, 4-18:1):PC (1-18:1, 2-18:1) acyltransferase, mitochondrial membrane (r_2715)
   monolysocardiolipin (2-18:1, 3-16:1, 4-18:1) + phosphatidylcholine (1-18:1, 2-18:1) ⇌ 1-acylglycerophosphocholine (18:1) + cardiolipin (1-18:1, 2-18:1, 3-16:1, 4-18:1)  (cytoplasm)
   Genes: TAZ1

179. MLCL (1-16:0, 2-16:1, 4-16:1):PC (1-18:1, 2-16:1) acyltransferase, mitochondrial membrane (r_2719)
   monolysocardiolipin (1-16:0, 2-16:1, 4-16:1) + phosphatidylcholine (1-18:1, 2-16:1) ⇌ cardiolipin (1-16:0, 2-16:1, 3-16:1, 4-16:1) + 1-acylglycerophosphocholine (18:1)  (cytoplasm)
   Genes: TAZ1

180. MLCL (1-16:0, 2-16:1, 4-16:1):PC (1-16:0, 2-16:1) acyltransferase, mitochondrial membrane (r_2716)
   monolysocardiolipin (1-16:0, 2-16:1, 4-16:1) + phosphatidylcholine (1-16:0, 2-16:1) ⇌ cardiolipin (1-16:0, 2-16:1, 3-16:1, 4-16:1) + 1-acylglycerophosphocholine (16:0)  (cytoplasm)
   Genes: TAZ1

181. MLCL (1-16:0, 2-16:1, 4-16:1):PC (1-16:1, 2-16:1) acyltransferase, mitochondrial membrane (r_2717)
   monolysocardiolipin (1-16:0, 2-16:1, 4-16:1) + phosphatidylcholine (1-16:1, 2-16:1) ⇌ cardiolipin (1-16:0, 2-16:1, 3-16:1, 4-16:1) + 1-acylglycerophosphocholine (16:1)  (cytoplasm)
   Genes: TAZ1

182. MLCL (1-16:0, 2-16:1, 4-16:1):PC (1-18:0, 2-16:1) acyltransferase, mitochondrial membrane (r_2718)
   monolysocardiolipin (1-16:0, 2-16:1, 4-16:1) + phosphatidylcholine (1-18:0, 2-16:1) ⇌ cardiolipin (1-16:0, 2-16:1, 3-16:1, 4-16:1) + 1-acylglycerophosphocholine (18:0)  (cytoplasm)
   Genes: TAZ1

183. MLCL (2-18:1, 3-18:1, 4-16:1):PC (1-18:0, 2-18:1) acyltransferase, mitochondrial membrane (r_2698)
   monolysocardiolipin (2-18:1, 3-18:1, 4-16:1) + phosphatidylcholine (1-18:0, 2-18:1) ⇌ 1-acylglycerophosphocholine (18:0) + cardiolipin (1-18:1, 2-18:1, 3-18:1, 4-16:1)  (cytoplasm)
   Genes: TAZ1

184. MLCL (2-18:1, 3-16:0, 4-18:1):PC (1-18:0, 2-18:1) acyltransferase, mitochondrial membrane (r_2706)
   monolysocardiolipin (2-18:1, 3-16:0, 4-18:1) + phosphatidylcholine (1-18:0, 2-18:1) ⇌ 1-acylglycerophosphocholine (18:0) + cardiolipin (1-18:1, 2-18:1, 3-16:0, 4-18:1)  (cytoplasm)
   Genes: TAZ1

185. MLCL (2-18:1, 3-16:1, 4-18:1):PC (1-18:0, 2-18:1) acyltransferase, mitochondrial membrane (r_2714)
   monolysocardiolipin (2-18:1, 3-16:1, 4-18:1) + phosphatidylcholine (1-18:0, 2-18:1) ⇌ 1-acylglycerophosphocholine (18:0) + cardiolipin (1-18:1, 2-18:1, 3-16:1, 4-18:1)  (cytoplasm)
   Genes: TAZ1

186. MLCL (1-16:0, 2-16:1, 4-16:1):PC (1-18:0, 2-18:1) acyltransferase, mitochondrial membrane (r_2722)
   monolysocardiolipin (1-16:0, 2-16:1, 4-16:1) + phosphatidylcholine (1-18:0, 2-18:1) ⇌ cardiolipin (1-16:0, 2-16:1, 3-18:1, 4-16:1) + 1-acylglycerophosphocholine (18:0)  (cytoplasm)
   Genes: TAZ1

187. MLCL (1-16:0, 2-16:1, 4-16:1):PC (1-16:0, 2-18:1) acyltransferase, mitochondrial membrane (r_2720)
   monolysocardiolipin (1-16:0, 2-16:1, 4-16:1) + phosphatidylcholine (1-16:0, 2-18:1) ⇌ cardiolipin (1-16:0, 2-16:1, 3-18:1, 4-16:1) + 1-acylglycerophosphocholine (16:0)  (cytoplasm)
   Genes: TAZ1

188. MLCL (1-16:0, 2-16:1, 4-16:1):PC (1-16:1, 2-18:1) acyltransferase, mitochondrial membrane (r_2721)
   monolysocardiolipin (1-16:0, 2-16:1, 4-16:1) + phosphatidylcholine (1-16:1, 2-18:1) ⇌ cardiolipin (1-16:0, 2-16:1, 3-18:1, 4-16:1) + 1-acylglycerophosphocholine (16:1)  (cytoplasm)
   Genes: TAZ1

189. MLCL (1-16:0, 2-16:1, 4-16:1):PC (1-18:1, 2-18:1) acyltransferase, mitochondrial membrane (r_2723)
   monolysocardiolipin (1-16:0, 2-16:1, 4-16:1) + phosphatidylcholine (1-18:1, 2-18:1) ⇌ cardiolipin (1-16:0, 2-16:1, 3-18:1, 4-16:1) + 1-acylglycerophosphocholine (18:1)  (cytoplasm)
   Genes: TAZ1

190. MLCL (1-16:0, 2-16:1, 4-18:1):PC (1-18:1, 2-16:1) acyltransferase, mitochondrial membrane (r_2727)
   monolysocardiolipin (1-16:0, 2-16:1, 4-18:1) + phosphatidylcholine (1-18:1, 2-16:1) ⇌ cardiolipin (1-16:0, 2-16:1, 3-16:1, 4-18:1) + 1-acylglycerophosphocholine (18:1)  (cytoplasm)
   Genes: TAZ1

191. MLCL (1-16:0, 2-16:1, 4-18:1):PC (1-16:0, 2-16:1) acyltransferase, mitochondrial membrane (r_2724)
   monolysocardiolipin (1-16:0, 2-16:1, 4-18:1) + phosphatidylcholine (1-16:0, 2-16:1) ⇌ cardiolipin (1-16:0, 2-16:1, 3-16:1, 4-18:1) + 1-acylglycerophosphocholine (16:0)  (cytoplasm)
   Genes: TAZ1

192. MLCL (1-16:0, 2-16:1, 4-18:1):PC (1-16:1, 2-16:1) acyltransferase, mitochondrial membrane (r_2725)
   monolysocardiolipin (1-16:0, 2-16:1, 4-18:1) + phosphatidylcholine (1-16:1, 2-16:1) ⇌ cardiolipin (1-16:0, 2-16:1, 3-16:1, 4-18:1) + 1-acylglycerophosphocholine (16:1)  (cytoplasm)
   Genes: TAZ1

193. MLCL (1-16:0, 2-16:1, 4-18:1):PC (1-18:0, 2-16:1) acyltransferase, mitochondrial membrane (r_2726)
   monolysocardiolipin (1-16:0, 2-16:1, 4-18:1) + phosphatidylcholine (1-18:0, 2-16:1) ⇌ cardiolipin (1-16:0, 2-16:1, 3-16:1, 4-18:1) + 1-acylglycerophosphocholine (18:0)  (cytoplasm)
   Genes: TAZ1